Glycerophospholipid metabolism in Campylobacter jejuni subsp jejuni LMG 9879
Subsystem of AGORA2 Campylobacter jejuni subsp jejuni LMG 9879, a genome-scale metabolic model of Campylobacter jejuni subsp jejuni LMG 9879, version 2.01. It holds 136 reactions and 34 genes.

reaction | equation | compartment | EC | gene rule | PMID
AHCYSNS: S-adenosylhomocysteine nucleosidase | S-Adenosyl-L-homocysteine + Water => Adenine + S-Ribosyl-L-homocysteine | cytosol | 3.2.2.9 | - | -
AIHPDCOATA: 14-methyl-hexa-decanoyl-ACP[acyl-carrier-protein] transferase | 14-methyl-hexa-decanoyl-ACP + Coenzyme A <=> acyl carrier protein + fa12coa,Anteiso-C17:0 CoA Anteisoheptadecanoyl-CoA | cytosol | 2.3.1.180 | CJE120_RS07760 or WP_002851630.1 | -
2MBCOATA: 2-methylbutanoyl-CoA[acyl-carrier-protein] transferase | 2-methylbutanoyl-CoA(4-) + acyl carrier protein <=> 2-methylbutanoyl-ACP,2-methylbutyryl-ACP + Coenzyme A | cytosol | 2.3.1.180 | CJE120_RS07760 or WP_002851630.1 | -
AIPDCOATA: 12-methyl-tetra-decanoyl-ACP[acyl-carrier-protein] transferase | 12-methyl-tetra-decanoyl-ACP + Coenzyme A <=> acyl carrier protein + fa4coa,Anteiso-C15:0 CoA Anteisopentadecanoyl-CoA | cytosol | 2.3.1.180 | WP_002851630.1 or CJE120_RS07760 | -
IBCOATA: 2-methylpropionyl-CoA[acyl-carrier-protein] transferase | acyl carrier protein + isobutyryl-CoA(4-) <=> 2-methylpropionyl-ACP,isobutyryl-ACP + Coenzyme A | cytosol | 2.3.1.180 | WP_002851630.1 or CJE120_RS07760 | -
IHDCOATA: 14-methyl-pentadecanoyl-ACP[acyl-carrier-protein] transferase | 14-methyl-pentadecanoyl-ACP + Coenzyme A <=> acyl carrier protein + fa6coa,Iso-C16:0 CoA Isohexadecanoyl-CoA | cytosol | 2.3.1.180 | CJE120_RS07760 or WP_002851630.1 | -
IHPDCOATA: 15-methyl-hexa-decanoyl-ACP[acyl-carrier-protein] transferase | 15-methyl-hexa-decanoyl-ACP + Coenzyme A <=> acyl carrier protein + fa11coa, Iso-C17:0 CoA Isoheptadecanoyl-CoA | cytosol | 2.3.1.180 | CJE120_RS07760 or WP_002851630.1 | -
IPDCOATA: 13-methyl-tetra-decanoyl-ACP[acyl-carrier-protein] transferase | 13-methyl-tetra-decanoyl-ACP + Coenzyme A <=> acyl carrier protein + fa3coa,Iso-C15:0 CoA Isopentadecanoyl-CoA | cytosol | 2.3.1.180 | WP_002851630.1 or CJE120_RS07760 | -
ITDCOATA: 12-methyl-tridecanoyl-ACP[acyl-carrier-protein] transferase | 12-methyl-tridecanoyl-ACP + Coenzyme A <=> acyl carrier protein + fa1coa,Iso-C14:0 CoA Isotetradecanoyl-CoA | cytosol | 2.3.1.180 | CJE120_RS07760 or WP_002851630.1 | -
IVCOATA: 3-methylbutanoyl-CoA[acyl-carrier-protein] transferase | acyl carrier protein + Isovaleryl-CoA <=> 3-methylbutanoyl-ACP,isovaleryl-ACP + Coenzyme A | cytosol | 2.3.1.180 | CJE120_RS07760 or WP_002851630.1 | -
MACPMT: Malonyl CoAacyl carrier protein S malonyltransferase | acyl carrier protein + Malonyl-CoA => Coenzyme A + Malonyl-[acyl-carrier protein] | cytosol | - | CJE120_RS07760 or WP_002851630.1 | -
PMTCOATA: hexadecanoyl-ACP[acyl-carrier-protein] transferase | Coenzyme A + Palmitoyl-ACP (n-C16:0ACP) <=> acyl carrier protein + Palmitoyl-CoA (n-C16:0CoA) | cytosol | 2.3.1.180 | CJE120_RS07760 or WP_002851630.1 | -
STCOATA: stearyl-ACP[acyl-carrier-protein] transferase | Coenzyme A + Octadecanoyl-ACP (n-C18:0ACP) <=> acyl carrier protein + Stearoyl-CoA (n-C18:0CoA) | cytosol | 2.3.1.180 | WP_002851630.1 or CJE120_RS07760 | -
TDCOATA: tetradecanoyl-ACP[acyl-carrier-protein] transferase | Coenzyme A + Myristoyl-ACP (n-C14:0ACP) <=> acyl carrier protein + Tetradecanoyl-CoA (n-C14:0CoA) | cytosol | 2.3.1.180 | WP_002851630.1 or CJE120_RS07760 | -
ACOAAGPAT140: myristoyl-1-acylglycerol-3-phosphate O-acyltransferase | 1-tetradecanoyl-sn-glycerol 3-phosphate + Tetradecanoyl-CoA (n-C14:0CoA) => Coenzyme A + 1,2-ditetradecanoyl-sn-glycerol 3-phosphate | cytosol | 2.3.1.51 | CJE120_RS03450 or WP_002878971.1 | -
DASYN140: CDP-diacylglycerol synthetase (n-C14:0) | CTP + proton + 1,2-ditetradecanoyl-sn-glycerol 3-phosphate => CDP-1,2-ditetradecanoylglycerol + Diphosphate | cytosol | 2.7.7.41 | WP_002834214.1 or CJE120_RS02750 | -
PGSA140: Phosphatidylglycerol synthase (n-C14:0) | CDP-1,2-ditetradecanoylglycerol + Glycerol 3-phosphate => CMP + proton + Phosphatidylglycerophosphate (ditetradecanoyl, n-C14:0) | cytosol | 2.7.8.5 | CJE120_RS06520 or WP_002853053.1 | -
PGPP140: phosphatidylglycerol phosphate phosphatase (n-C14:0) | Water + Phosphatidylglycerophosphate (ditetradecanoyl, n-C14:0) => Phosphatidylglycerol (ditetradecanoyl, n-C14:0) + hydrogenphosphate | cytosol | 3.1.3.27 | WP_002851418.1 or CJE120_RS06000 | -
PSSA140: Phosphatidylserine syntase (n-C14:0) | CDP-1,2-ditetradecanoylglycerol + L-serine => CMP + proton + phosphatidylserine (ditetradecanoyl, n-C14:0) | cytosol | 2.7.8.8 | WP_002879054.1 or CJE120_RS02240 | -
PSD140: Phosphatidylserine decarboxylase (n-C14:0) | proton + phosphatidylserine (ditetradecanoyl, n-C14:0) => Carbon dioxide + phosphatidylethanolamine (ditetradecanoyl, n-C14:0) | cytosol | 4.1.1.65 | CJE120_RS02505 or WP_002852690.1 | -
ACOAAGPAT180: stearoyl-1-acylglycerol-3-phosphate O-acyltransferase | 1-octadecanoyl-sn-glycerol 3-phosphate + Stearoyl-CoA (n-C18:0CoA) => Coenzyme A + 1,2-dioctadecanoyl-sn-glycerol 3-phosphate | cytosol | 2.3.1.51 | WP_002878971.1 or CJE120_RS03450 | -
DASYN180: CDP-diacylglycerol synthetase (n-C18:0) | CTP + proton + 1,2-dioctadecanoyl-sn-glycerol 3-phosphate => CDP-1,2-dioctadecanoylglycerol + Diphosphate | cytosol | 2.7.7.41 | WP_002834214.1 or CJE120_RS02750 | -
PGSA180: Phosphatidylglycerol synthase (n-C18:0) | CDP-1,2-dioctadecanoylglycerol + Glycerol 3-phosphate => CMP + proton + Phosphatidylglycerophosphate (dioctadecanoyl, n-C18:0) | cytosol | 2.7.8.5 | CJE120_RS06520 or WP_002853053.1 | -
PGPP180: phosphatidylglycerol phosphate phosphatase (n-C18:0) | Water + Phosphatidylglycerophosphate (dioctadecanoyl, n-C18:0) => Phosphatidylglycerol (dioctadecanoyl, n-C18:0) + hydrogenphosphate | cytosol | 3.1.3.27 | CJE120_RS06000 or WP_002851418.1 | -
CLPNS180: stearoyl-cardiolipin synthase | 2 Phosphatidylglycerol (dioctadecanoyl, n-C18:0) <=> cardiolipin (tetraoctadecanoyl, n-C18:0) + Glycerol | cytosol | 2.7.8.- | - | -
CLPNSAI17: anteisoheptadecanoyl-cardiolipin synthase | 2 Phosphatidylglycerol (14-methyl-hexadecanoyl, anteiso-C17) <=> cardiolipin (14-methyl-hexadecanoyl, anteiso-C17) + Glycerol | cytosol | 2.7.8.- | - | -
CLPNSI17: isoheptadecanoyl-cardiolipin synthase | 2 Phosphatidylglycerol (15-methyl-hexadecanoyl, iso-C17) <=> cardiolipin (15-methyl-hexadecanoyl, iso-C17) + Glycerol | cytosol | 2.7.8.- | - | -
PSSA180: Phosphatidylserine syntase (n-C18:0) | CDP-1,2-dioctadecanoylglycerol + L-serine => CMP + proton + phosphatidylserine (dioctadecanoyl, n-C18:0) | cytosol | 2.7.8.8 | CJE120_RS02240 or WP_002879054.1 | -
PSD180: Phosphatidylserine decarboxylase (n-C18:0) | proton + phosphatidylserine (dioctadecanoyl, n-C18:0) => Carbon dioxide + phosphatidylethanolamine (dioctadecanoyl, n-C18:0) | cytosol | 4.1.1.65 | WP_002852690.1 or CJE120_RS02505 | -
ACOAAGPAT160: palmitoyl-1-acylglycerol-3-phosphate O-acyltransferase | 1-hexadecanoyl-sn-glycerol 3-phosphate + Palmitoyl-CoA (n-C16:0CoA) => Coenzyme A + 1,2-dihexadecanoyl-sn-glycerol 3-phosphate | cytosol | 2.3.1.51 | CJE120_RS03450 or WP_002878971.1 | -
DASYN160: CDP-diacylglycerol synthetase (n-C16:0) | CTP + proton + 1,2-dihexadecanoyl-sn-glycerol 3-phosphate => CDP-1,2-dihexadecanoylglycerol + Diphosphate | cytosol | 2.7.7.41 | CJE120_RS02750 or WP_002834214.1 | -
PGSA160: Phosphatidylglycerol synthase (n-C16:0) | CDP-1,2-dihexadecanoylglycerol + Glycerol 3-phosphate => CMP + proton + Phosphatidylglycerophosphate (dihexadecanoyl, n-C16:0) | cytosol | 2.7.8.5 | CJE120_RS06520 or WP_002853053.1 | -
PGPP160: phosphatidylglycerol phosphate phosphatase (n-C16:0) | Water + Phosphatidylglycerophosphate (dihexadecanoyl, n-C16:0) => Phosphatidylglycerol (dihexadecanoyl, n-C16:0) + hydrogenphosphate | cytosol | 3.1.3.27 | WP_002851418.1 or CJE120_RS06000 | -
PSSA160: Phosphatidylserine syntase (n-C16:0) | CDP-1,2-dihexadecanoylglycerol + L-serine => CMP + proton + phosphatidylserine (dihexadecanoyl, n-C16:0) | cytosol | 2.7.8.8 | CJE120_RS02240 or WP_002879054.1 | -
PSD160: Phosphatidylserine decarboxylase (n-C16:0) | proton + phosphatidylserine (dihexadecanoyl, n-C16:0) => Carbon dioxide + phosphatidylethanolamine (dihexadecanoyl, n-C16:0) | cytosol | 4.1.1.65 | CJE120_RS02505 or WP_002852690.1 | -
ACOAAGPATI14: isotetradecanoyl-1-acylglycerol-3-phosphate O-acyltransferase | 1-isotetradecanoyl-sn-glycerol 3-phosphate (12-methyl-tridecanoyl, iso-C14) + fa1coa,Iso-C14:0 CoA Isotetradecanoyl-CoA => Coenzyme A + proton + 1,2-diisotetradecanoyl-sn-glycerol 3-phosphate (12-methyl-tridecanoyl, iso-C14) | cytosol | 2.3.1.51 | CJE120_RS03450 or WP_002878971.1 | -
DASYNI14: isotetradecanoyl-phosphatidate cytidylyltransferase | CTP + proton + 1,2-diisotetradecanoyl-sn-glycerol 3-phosphate (12-methyl-tridecanoyl, iso-C14) => CDP-1,2-diisotetradecanoylglycerol (12-methyl-tridecanoyl, iso-C14) + Diphosphate | cytosol | 2.7.7.41 | CJE120_RS02750 or WP_002834214.1 | -
PGSAI14: isotetradecanoyl-CDPdiacylglycerolsn-glycerol-3-phosphate 3-phosphatidyltransferase | CDP-1,2-diisotetradecanoylglycerol (12-methyl-tridecanoyl, iso-C14) + Glycerol 3-phosphate => CMP + proton + Phosphatidylglycerophosphate (12-methyltridecanoyl, iso-C14) | cytosol | 2.7.8.5 | CJE120_RS06520 or WP_002853053.1 | -
PGPPI14: isotetradecanoyl-Phosphatidylglycerophosphate phosphohydrolase | Water + Phosphatidylglycerophosphate (12-methyltridecanoyl, iso-C14) => Phosphatidylglycerol (12-methyltridecanoyl, iso-C14) + hydrogenphosphate | cytosol | 3.1.3.27 | CJE120_RS06000 or WP_002851418.1 | -
PSSAI14: isotetradecanoyl-CDPdiacylglycerol-serine O-phosphatidyltransferase | CDP-1,2-diisotetradecanoylglycerol (12-methyl-tridecanoyl, iso-C14) + L-serine => CMP + proton + Phosphatidylserine (12-methyl-tridecanoyl, iso-C14) | cytosol | 2.7.8.8 | WP_002879054.1 or CJE120_RS02240 | -
PSDI14: isotetradecanoyl-phosphatidylserine decarboxylase | proton + Phosphatidylserine (12-methyl-tridecanoyl, iso-C14) => Carbon dioxide + Phosphatidylethanolamine (12-methyl-tridecanoyl, iso-C14) | cytosol | 4.1.1.65 | CJE120_RS02505 or WP_002852690.1 | -
G3PATI14: isotetradecanoyl-glycerol-3-phosphate O-acyltransferase | Glycerol 3-phosphate + proton + fa1coa,Iso-C14:0 CoA Isotetradecanoyl-CoA => 1-isotetradecanoyl-sn-glycerol 3-phosphate (12-methyl-tridecanoyl, iso-C14) + Coenzyme A | cytosol | 2.3.1.15 | WP_002854681.1 or (CJE120_RS01250 and CJE120_RS04630) | -
ACOAAGPATI15: isopentadecanoyl-1-acylglycerol-3-phosphate O-acyltransferase | 1-isopentadecanoyl-sn-glycerol 3-phosphate (13-methyl-tetradecanoyl, iso-C15) + fa3coa,Iso-C15:0 CoA Isopentadecanoyl-CoA => Coenzyme A + proton + 1,2-diisopentadecanoyl-sn-glycerol 3-phosphate (13-methyl-tetradecanoyl, iso-C15) | cytosol | 2.3.1.51 | WP_002878971.1 or CJE120_RS03450 | -
DASYNI15: isopentadecanoyl-phosphatidate cytidylyltransferase | CTP + proton + 1,2-diisopentadecanoyl-sn-glycerol 3-phosphate (13-methyl-tetradecanoyl, iso-C15) => CDP-1,2-diisopentadecanoylglycerol (13-methyl-tetradecanoyl, iso-C15) + Diphosphate | cytosol | 2.7.7.41 | CJE120_RS02750 or WP_002834214.1 | -
PGSAI15: isopentadecanoyl-CDPdiacylglycerolsn-glycerol-3-phosphate 3-phosphatidyltransferase | CDP-1,2-diisopentadecanoylglycerol (13-methyl-tetradecanoyl, iso-C15) + Glycerol 3-phosphate => CMP + proton + Phosphatidylglycerophosphate (13-methyltetradecanoyl, iso-C15) | cytosol | 2.7.8.5 | WP_002853053.1 or CJE120_RS06520 | -
PGPPI15: isopentadecanoyl-Phosphatidylglycerophosphate phosphohydrolase | Water + Phosphatidylglycerophosphate (13-methyltetradecanoyl, iso-C15) => Phosphatidylglycerol (13-methyltetradecanoyl, iso-C15) + hydrogenphosphate | cytosol | 3.1.3.27 | CJE120_RS06000 or WP_002851418.1 | -
PSSAI15: isopentadecanoyl-CDPdiacylglycerol-serine O-phosphatidyltransferase | CDP-1,2-diisopentadecanoylglycerol (13-methyl-tetradecanoyl, iso-C15) + L-serine => CMP + proton + Phosphatidylserine (13-methyl-tetradecanoyl, iso-C15) | cytosol | 2.7.8.8 | WP_002879054.1 or CJE120_RS02240 | -
PSDI15: isopentadecanoyl-phosphatidylserine decarboxylase | proton + Phosphatidylserine (13-methyl-tetradecanoyl, iso-C15) => Carbon dioxide + Phosphatidylethanolamine (13-methyl-tetradecanoyl, iso-C15) | cytosol | 4.1.1.65 | WP_002852690.1 or CJE120_RS02505 | -
G3PATI15: isopentadecanoyl-glycerol-3-phosphate O-acyltransferase | Glycerol 3-phosphate + proton + fa3coa,Iso-C15:0 CoA Isopentadecanoyl-CoA => 1-isopentadecanoyl-sn-glycerol 3-phosphate (13-methyl-tetradecanoyl, iso-C15) + Coenzyme A | cytosol | 2.3.1.15 | WP_002854681.1 or (CJE120_RS01250 and CJE120_RS04630) | -
ACOAAGPATI17: isoheptadecanoyl-1-acylglycerol-3-phosphate O-acyltransferase | 1-isoheptadecanoyl-sn-glycerol 3-phosphate (15-methyl-hexadecanoyl, iso-C17) + fa11coa, Iso-C17:0 CoA Isoheptadecanoyl-CoA => Coenzyme A + 1,2-diisoheptadecanoyl-sn-glycerol 3-phosphate (15-methyl-hexadecanoyl, iso-C17) | cytosol | 2.3.1.51 | CJE120_RS03450 or WP_002878971.1 | -
DASYNI17: isoheptadecanoyl-phosphatidate cytidylyltransferase | CTP + proton + 1,2-diisoheptadecanoyl-sn-glycerol 3-phosphate (15-methyl-hexadecanoyl, iso-C17) => CDP-1,2-diisoheptadecanoylglycerol (15-methyl-hexadecanoyl, iso-C17) + Diphosphate | cytosol | 2.7.7.41 | CJE120_RS02750 or WP_002834214.1 | -
PGSAI17: isoheptadecanoyl-CDPdiacylglycerolsn-glycerol-3-phosphate 3-phosphatidyltransferase | CDP-1,2-diisoheptadecanoylglycerol (15-methyl-hexadecanoyl, iso-C17) + Glycerol 3-phosphate => CMP + proton + Phosphatidylglycerophosphate (15-methyl-hexadecanoyl, iso-C17) | cytosol | 2.7.8.5 | WP_002853053.1 or CJE120_RS06520 | -
PGPPI17: isoheptadecanoyl-Phosphatidylglycerophosphate phosphohydrolase | Water + Phosphatidylglycerophosphate (15-methyl-hexadecanoyl, iso-C17) => Phosphatidylglycerol (15-methyl-hexadecanoyl, iso-C17) + hydrogenphosphate | cytosol | 3.1.3.27 | CJE120_RS06000 or WP_002851418.1 | -
PSSAI17: isoheptadecanoyl-CDPdiacylglycerol-serine O-phosphatidyltransferase | CDP-1,2-diisoheptadecanoylglycerol (15-methyl-hexadecanoyl, iso-C17) + L-serine => CMP + proton + Phosphatidylserine (15-methyl-hexadecanoyl, iso-C17) | cytosol | 2.7.8.8 | WP_002879054.1 or CJE120_RS02240 | -
PSDI17: isoheptadecanoyl-phosphatidylserine decarboxylase | proton + Phosphatidylserine (15-methyl-hexadecanoyl, iso-C17) => Carbon dioxide + Phosphatidylethanolamine (15-methyl-hexadecanoyl, iso-C17) | cytosol | 4.1.1.65 | WP_002852690.1 or CJE120_RS02505 | -
G3PATI17: isoheptadecanoyl-glycerol-3-phosphate O-acyltransferase | Glycerol 3-phosphate + fa11coa, Iso-C17:0 CoA Isoheptadecanoyl-CoA => 1-isoheptadecanoyl-sn-glycerol 3-phosphate (15-methyl-hexadecanoyl, iso-C17) + Coenzyme A | cytosol | 2.3.1.15 | WP_002854681.1 or (CJE120_RS01250 and CJE120_RS04630) | -
ACOAAGPATI16: isohexadecanoyl-1-acylglycerol-3-phosphate O-acyltransferase | 1-isohexadecanoyl-sn-glycerol 3-phosphate (14-methyl-pentadecanoyl, iso-C16) + fa6coa,Iso-C16:0 CoA Isohexadecanoyl-CoA => Coenzyme A + proton + 1,2-diisohexadecanoyl-sn-glycerol 3-phosphate (14-methyl-pentadecanoyl, iso-C16) | cytosol | 2.3.1.51 | CJE120_RS03450 or WP_002878971.1 | -
DASYNI16: isohexadecanoyl-phosphatidate cytidylyltransferase | CTP + proton + 1,2-diisohexadecanoyl-sn-glycerol 3-phosphate (14-methyl-pentadecanoyl, iso-C16) => CDP-1,2-diisohexadecanoylglycerol (14-methyl-pentadecanoyl, iso-C16) + Diphosphate | cytosol | 2.7.7.41 | WP_002834214.1 or CJE120_RS02750 | -
PGSAI16: isohexadecanoyl-CDPdiacylglycerolsn-glycerol-3-phosphate 3-phosphatidyltransferase | CDP-1,2-diisohexadecanoylglycerol (14-methyl-pentadecanoyl, iso-C16) + Glycerol 3-phosphate => CMP + proton + Phosphatidylglycerophosphate (14-methylpentadecanoyl, iso-C16) | cytosol | 2.7.8.5 | CJE120_RS06520 or WP_002853053.1 | -
PGPPI16: isohexadecanoyl-Phosphatidylglycerophosphate phosphohydrolase | Water + Phosphatidylglycerophosphate (14-methylpentadecanoyl, iso-C16) => Phosphatidylglycerol (14-methylpentadecanoyl, iso-C16) + hydrogenphosphate | cytosol | 3.1.3.27 | CJE120_RS06000 or WP_002851418.1 | -
PSSAI16: isohexadecanoyl-CDPdiacylglycerol-serine O-phosphatidyltransferase | CDP-1,2-diisohexadecanoylglycerol (14-methyl-pentadecanoyl, iso-C16) + L-serine => CMP + proton + Phosphatidylserine (14-methyl-pentadecanoyl, iso-C16) | cytosol | 2.7.8.8 | CJE120_RS02240 or WP_002879054.1 | -
PSDI16: isohexadecanoyl-phosphatidylserine decarboxylase | proton + Phosphatidylserine (14-methyl-pentadecanoyl, iso-C16) => Carbon dioxide + Phosphatidylethanolamine (14-methyl-pentadecanoyl, iso-C16) | cytosol | 4.1.1.65 | WP_002852690.1 or CJE120_RS02505 | -
G3PATI16: isohexadecanoyl-glycerol-3-phosphate O-acyltransferase | Glycerol 3-phosphate + proton + fa6coa,Iso-C16:0 CoA Isohexadecanoyl-CoA => 1-isohexadecanoyl-sn-glycerol 3-phosphate (14-methyl-pentadecanoyl, iso-C16) + Coenzyme A | cytosol | 2.3.1.15 | WP_002854681.1 or (CJE120_RS01250 and CJE120_RS04630) | -
ACOAAGPATAI15: anteisopentadecanoyl-1-acylglycerol-3-phosphate O-acyltransferase | 1-anteisopentadecanoyl-sn-glycerol 3-phosphate (12-methyl-tetradecanoyl, anteiso-C15) + fa4coa,Anteiso-C15:0 CoA Anteisopentadecanoyl-CoA => Coenzyme A + proton + 1,2-dianteisopentadecanoyl-sn-glycerol 3-phosphate (12-methyl-tetradecanoyl, anteiso-C15) | cytosol | 2.3.1.51 | WP_002878971.1 or CJE120_RS03450 | -
DASYNAI15: anteisopentadecanoyl-phosphatidate cytidylyltransferase | CTP + proton + 1,2-dianteisopentadecanoyl-sn-glycerol 3-phosphate (12-methyl-tetradecanoyl, anteiso-C15) => CDP-1,2-dianteisopentadecanoylglycerol (12-methyl-tetradecanoyl, anteiso-C15) + Diphosphate | cytosol | 2.7.7.41 | CJE120_RS02750 or WP_002834214.1 | -
PGSAAI15: anteisopentadecanoyl-CDPdiacylglycerolsn-glycerol-3-phosphate 3-phosphatidyltransferase | CDP-1,2-dianteisopentadecanoylglycerol (12-methyl-tetradecanoyl, anteiso-C15) + Glycerol 3-phosphate => CMP + proton + Phosphatidylglycerophosphate (12-methyl-tetradecanoyl, anteiso-C15) | cytosol | 2.7.8.5 | WP_002853053.1 or CJE120_RS06520 | -
PGPPAI15: anteisopentadecanoyl-Phosphatidylglycerophosphate phosphohydrolase | Water + Phosphatidylglycerophosphate (12-methyl-tetradecanoyl, anteiso-C15) => Phosphatidylglycerol (12-methyl-tetradecanoyl, anteiso-C15) + hydrogenphosphate | cytosol | 3.1.3.27 | CJE120_RS06000 or WP_002851418.1 | -
PSSAAI15: anteisopentadecanoyl-CDPdiacylglycerol-serine O-phosphatidyltransferase | CDP-1,2-dianteisopentadecanoylglycerol (12-methyl-tetradecanoyl, anteiso-C15) + L-serine => CMP + proton + Phosphatidylserine (12-methyl-tetradecanoyl, anteiso-C15) | cytosol | 2.7.8.8 | CJE120_RS02240 or WP_002879054.1 | -
PSDAI15: anteisopentadecanoyl-phosphatidylserine decarboxylase | proton + Phosphatidylserine (12-methyl-tetradecanoyl, anteiso-C15) => Carbon dioxide + Phosphatidylethanolamine (12-methyl-tetradecanoyl, anteiso-C15) | cytosol | 4.1.1.65 | WP_002852690.1 or CJE120_RS02505 | -
G3PATAI15: anteisopentadecanoyl-glycerol-3-phosphate O-acyltransferase | fa4coa,Anteiso-C15:0 CoA Anteisopentadecanoyl-CoA + Glycerol 3-phosphate + proton => 1-anteisopentadecanoyl-sn-glycerol 3-phosphate (12-methyl-tetradecanoyl, anteiso-C15) + Coenzyme A | cytosol | 2.3.1.15 | WP_002854681.1 or (CJE120_RS01250 and CJE120_RS04630) | -
ACOAAGPATAI17: anteisoheptadecanoyl-1-acylglycerol-3-phosphate O-acyltransferase | 1-anteisoheptadecanoyl-sn-glycerol 3-phosphate (14-methyl-hexadecanoyl, anteiso-C17) + fa12coa,Anteiso-C17:0 CoA Anteisoheptadecanoyl-CoA => Coenzyme A + 1,2-dianteisoheptadecanoyl-sn-glycerol 3-phosphate (14-methyl-hexadecanoyl, anteiso-C17) | cytosol | 2.3.1.51 | WP_002878971.1 or CJE120_RS03450 | -
DASYNAI17: anteisoheptadecanoyl-phosphatidate cytidylyltransferase | CTP + proton + 1,2-dianteisoheptadecanoyl-sn-glycerol 3-phosphate (14-methyl-hexadecanoyl, anteiso-C17) => CDP-1,2-dianteisoheptadecanoylglycerol (14-methyl-hexadecanoyl, anteiso-C17) + Diphosphate | cytosol | 2.7.7.41 | CJE120_RS02750 or WP_002834214.1 | -
PGSAAI17: anteisoheptadecanoyl-CDPdiacylglycerolsn-glycerol-3-phosphate 3-phosphatidyltransferase | CDP-1,2-dianteisoheptadecanoylglycerol (14-methyl-hexadecanoyl, anteiso-C17) + Glycerol 3-phosphate => CMP + proton + Phosphatidylglycerophosphate (14-methyl-hexadecanoyl, anteiso-C17) | cytosol | 2.7.8.5 | WP_002853053.1 or CJE120_RS06520 | -
PGPPAI17: anteisoheptadecanoyl-Phosphatidylglycerophosphate phosphohydrolase | Water + Phosphatidylglycerophosphate (14-methyl-hexadecanoyl, anteiso-C17) => Phosphatidylglycerol (14-methyl-hexadecanoyl, anteiso-C17) + hydrogenphosphate | cytosol | 3.1.3.27 | CJE120_RS06000 or WP_002851418.1 | -
PSSAAI17: anteisoheptadecanoyl-CDPdiacylglycerol-serine O-phosphatidyltransferase | CDP-1,2-dianteisoheptadecanoylglycerol (14-methyl-hexadecanoyl, anteiso-C17) + L-serine => CMP + proton + Phosphatidylserine (14-methyl-hexadecanoyl, anteiso-C17) | cytosol | 2.7.8.8 | CJE120_RS02240 or WP_002879054.1 | -
PSDAI17: anteisoheptadecanoyl-phosphatidylserine decarboxylase | proton + Phosphatidylserine (14-methyl-hexadecanoyl, anteiso-C17) => Carbon dioxide + Phosphatidylethanolamine (14-methyl-hexadecanoyl, anteiso-C17) | cytosol | 4.1.1.65 | CJE120_RS02505 or WP_002852690.1 | -
G3PATAI17: anteisoheptadecanoyl-glycerol-3-phosphate O-acyltransferase | fa12coa,Anteiso-C17:0 CoA Anteisoheptadecanoyl-CoA + Glycerol 3-phosphate => 1-anteisoheptadecanoyl-sn-glycerol 3-phosphate (14-methyl-hexadecanoyl, anteiso-C17) + Coenzyme A | cytosol | 2.3.1.15 | WP_002854681.1 or (CJE120_RS01250 and CJE120_RS04630) | -
ALAAH: N-Acyl-L-amino-acid amidohydrolase | N-Acyl-L-amino acid + Water <=> R total + proton + L-2-Amino acid | cytosol | - | WP_002878772.1 | -
CHCOAL: 6-carboxyhexanoate-CoA ligase | ATP + Coenzyme A + Pimelate => AMP + Pimeloyl-CoA + Diphosphate | cytosol | 6.2.1.14 | - | -
CHOLDH: Choline dehydrogenase (NADP) | Choline + Nicotinamide adenine dinucleotide phosphate <=> betaine aldehyde + proton + Nicotinamide adenine dinucleotide phosphate - reduced | cytosol | - | CJE120_RS06125 or WP_002789702.1 | -
DAGK120: diacylglycerol kinase (n-C12:0) | 1,2-Diacyl-sn-glycerol (didodecanoyl, n-C12:0) + ATP => ADP + proton + 1,2-didodecanoyl-sn-glycerol 3-phosphate | cytosol | 2.7.1.107 | CJE120_RS00860 or WP_002851707.1 | -
DASYN120: CDP-diacylglycerol synthetase (n-C12:0) | CTP + proton + 1,2-didodecanoyl-sn-glycerol 3-phosphate => CDP-1,2-didodecanoylglycerol + Diphosphate | cytosol | 2.7.7.41 | CJE120_RS02750 or WP_002834214.1 | -
PGSA120: Phosphatidylglycerol synthase (n-C12:0) | CDP-1,2-didodecanoylglycerol + Glycerol 3-phosphate => CMP + proton + Phosphatidylglycerophosphate (didodecanoyl, n-C12:0) | cytosol | 2.7.8.5 | CJE120_RS06520 or WP_002853053.1 | -
PGPP120: phosphatidylglycerol phosphate phosphatase (n-C14:0) | Water + Phosphatidylglycerophosphate (didodecanoyl, n-C12:0) => Phosphatidylglycerol (didodecanoyl, n-C12:0) + hydrogenphosphate | cytosol | 3.1.3.27 | CJE120_RS06000 or WP_002851418.1 | -
PSSA120: Phosphatidylserine syntase (n-C12:0) | CDP-1,2-didodecanoylglycerol + L-serine => CMP + proton + phosphatidylserine (didodecanoyl, n-C12:0) | cytosol | 2.7.8.8 | CJE120_RS02240 or WP_002879054.1 | -
PSD120: Phosphatidylserine decarboxylase (n-C12:0) | proton + phosphatidylserine (didodecanoyl, n-C12:0) => Carbon dioxide + phosphatidylethanolamine (didodecanoyl, n-C12:0) | cytosol | 4.1.1.65 | WP_002852690.1 or CJE120_RS02505 | -
DAGK140: diacylglycerol kinase (n-C14:0) | 1,2-Diacyl-sn-glycerol (ditetradecanoyl, n-C14:0) + ATP => ADP + proton + 1,2-ditetradecanoyl-sn-glycerol 3-phosphate | cytosol | 2.7.1.107 | CJE120_RS00860 or WP_002851707.1 | -
DAGK141: diacylglycerol kinase (n-C14:1) | 1,2-Diacyl-sn-glycerol (ditetradec-7-enoyl, n-C14:1) + ATP => ADP + proton + 1,2-ditetradec-7-enoyl-sn-glycerol 3-phosphate | cytosol | 2.7.1.107 | WP_002851707.1 or CJE120_RS00860 | -
DASYN141: CDP-diacylglycerol synthetase (n-C14:1) | CTP + proton + 1,2-ditetradec-7-enoyl-sn-glycerol 3-phosphate => CDP-1,2-ditetradec-7-enoylglycerol + Diphosphate | cytosol | 2.7.7.41 | WP_002834214.1 or CJE120_RS02750 | -
PGSA141: Phosphatidylglycerol synthase (n-C14:1) | CDP-1,2-ditetradec-7-enoylglycerol + Glycerol 3-phosphate => CMP + proton + Phosphatidylglycerophosphate (ditetradec-7-enoyl, n-C14:1) | cytosol | 2.7.8.5 | WP_002853053.1 or CJE120_RS06520 | -
PGPP141: phosphatidylglycerol phosphate phosphatase (n-C14:1) | Water + Phosphatidylglycerophosphate (ditetradec-7-enoyl, n-C14:1) => Phosphatidylglycerol (ditetradec-7-enoyl, n-C14:1) + hydrogenphosphate | cytosol | 3.1.3.27 | WP_002851418.1 or CJE120_RS06000 | -
PSSA141: Phosphatidylserine syntase (n-C14:1) | CDP-1,2-ditetradec-7-enoylglycerol + L-serine => CMP + proton + phosphatidylserine (ditetradec-7-enoyl, n-C14:1) | cytosol | 2.7.8.8 | CJE120_RS02240 or WP_002879054.1 | -
PSD141: Phosphatidylserine decarboxylase (n-C14:1) | proton + phosphatidylserine (ditetradec-7-enoyl, n-C14:1) => Carbon dioxide + phosphatidylethanolamine (ditetradec-7-enoyl, n-C14:1) | cytosol | 4.1.1.65 | CJE120_RS02505 or WP_002852690.1 | -
DAGK160: diacylglycerol kinase (n-C16:0) | 1,2-Diacyl-sn-glycerol (dihexadecanoyl, n-C16:0) + ATP => ADP + proton + 1,2-dihexadecanoyl-sn-glycerol 3-phosphate | cytosol | 2.7.1.107 | CJE120_RS00860 or WP_002851707.1 | -
DAGK161: diacylglycerol kinase (n-C16:1) | 1,2-Diacyl-sn-glycerol (dihexadec-9-enoyl, n-C16:1) + ATP => ADP + proton + 1,2-dihexadec-9-enoyl-sn-glycerol 3-phosphate | cytosol | 2.7.1.107 | CJE120_RS00860 or WP_002851707.1 | -
DASYN161: CDP-diacylglycerol synthetase (n-C16:1) | CTP + proton + 1,2-dihexadec-9-enoyl-sn-glycerol 3-phosphate => CDP-1,2-dihexadec-9-enoylglycerol + Diphosphate | cytosol | 2.7.7.41 | CJE120_RS02750 or WP_002834214.1 | -
PGSA161: Phosphatidylglycerol synthase (n-C16:1) | CDP-1,2-dihexadec-9-enoylglycerol + Glycerol 3-phosphate => CMP + proton + Phosphatidylglycerophosphate (dihexadec-9-enoyl, n-C16:1) | cytosol | 2.7.8.5 | CJE120_RS06520 or WP_002853053.1 | -
PGPP161: phosphatidylglycerol phosphate phosphatase (n-C16:1) | Water + Phosphatidylglycerophosphate (dihexadec-9-enoyl, n-C16:1) => Phosphatidylglycerol (dihexadec-9-enoyl, n-C16:1) + hydrogenphosphate | cytosol | 3.1.3.27 | CJE120_RS06000 or WP_002851418.1 | -
PSSA161: Phosphatidylserine syntase (n-C16:1) | CDP-1,2-dihexadec-9-enoylglycerol + L-serine => CMP + proton + phosphatidylserine (dihexadec-9-enoyl, n-C16:1) | cytosol | 2.7.8.8 | WP_002879054.1 or CJE120_RS02240 | -
PSD161: Phosphatidylserine decarboxylase (n-C16:1) | proton + phosphatidylserine (dihexadec-9-enoyl, n-C16:1) => Carbon dioxide + phosphatidylethanolamine (dihexadec-9enoyl, n-C16:1) | cytosol | 4.1.1.65 | WP_002852690.1 or CJE120_RS02505 | -
DAGK180: diacylglycerol kinase (n-C18:0) | 1,2-Diacyl-sn-glycerol (dioctadecanoyl, n-C18:0) + ATP => ADP + proton + 1,2-dioctadecanoyl-sn-glycerol 3-phosphate | cytosol | 2.7.1.107 | WP_002851707.1 or CJE120_RS00860 | -
DAGK181: diacylglycerol kinase (n-C18:1) | 1,2-Diacyl-sn-glycerol (dioctadec-11-enoyl, n-C18:1) + ATP => ADP + proton + 1,2-dioctadec-11-enoyl-sn-glycerol 3-phosphate | cytosol | 2.7.1.107 | WP_002851707.1 or CJE120_RS00860 | -
DASYN181: CDP-diacylglycerol synthetase (n-C18:1) | CTP + proton + 1,2-dioctadec-11-enoyl-sn-glycerol 3-phosphate => CDP-1,2-dioctadec-11-enoylglycerol + Diphosphate | cytosol | 2.7.7.41 | WP_002834214.1 or CJE120_RS02750 | -
PGSA181: Phosphatidylglycerol synthase (n-C18:1) | CDP-1,2-dioctadec-11-enoylglycerol + Glycerol 3-phosphate => CMP + proton + Phosphatidylglycerophosphate (dioctadec-11-enoyl, n-C18:1) | cytosol | 2.7.8.5 | WP_002853053.1 or CJE120_RS06520 | -
PGPP181: phosphatidylglycerol phosphate phosphatase (n-C18:1) | Water + Phosphatidylglycerophosphate (dioctadec-11-enoyl, n-C18:1) => Phosphatidylglycerol (dioctadec-11-enoyl, n-C18:1) + hydrogenphosphate | cytosol | 3.1.3.27 | WP_002851418.1 or CJE120_RS06000 | -
PSSA181: Phosphatidylserine syntase (n-C18:1) | CDP-1,2-dioctadec-11-enoylglycerol + L-serine => CMP + proton + phosphatidylserine (dioctadec-11-enoyl, n-C18:1) | cytosol | 2.7.8.8 | CJE120_RS02240 or WP_002879054.1 | -
PSD181: Phosphatidylserine decarboxylase (n-C18:1) | proton + phosphatidylserine (dioctadec-11-enoyl, n-C18:1) => Carbon dioxide + phosphatidylethanolamine (dioctadec-11-enoyl, n-C18:1) | cytosol | 4.1.1.65 | CJE120_RS02505 or WP_002852690.1 | -
EPCTX: Ethanolamine-Phosphate Cytidylyltransferase | (2-Aminoethyl)phosphonate + CTP + proton => CMP-2-aminoethylphosphonate + Diphosphate | cytosol | 2.7.7.14 | CJE120_RS04930 | -
G3PAT120: glycerol-3-phosphate acyltransferase (C12:0) | Dodecanoyl-ACP (n-C12:0ACP) + Glycerol 3-phosphate => 1-acyl-sn-glycerol 3-phosphate(2-) + acyl carrier protein | cytosol | 2.3.1.15 | WP_002854681.1 or (CJE120_RS01250 and CJE120_RS04630) | -
AGPAT120: 1-tetradecanoyl-sn-glycerol 3-phosphate O-acyltransferase (n-C12:0) | 1-acyl-sn-glycerol 3-phosphate(2-) + Dodecanoyl-ACP (n-C12:0ACP) => acyl carrier protein + 1,2-didodecanoyl-sn-glycerol 3-phosphate | cytosol | 2.3.1.51 | WP_002878971.1 or CJE120_RS03450 | -
G3PAT140: glycerol-3-phosphate acyltransferase (C14:0) | Glycerol 3-phosphate + Myristoyl-ACP (n-C14:0ACP) => 1-tetradecanoyl-sn-glycerol 3-phosphate + acyl carrier protein | cytosol | 2.3.1.15 | WP_002854681.1 or (CJE120_RS01250 and CJE120_RS04630) | -
AGPAT140: 1-tetradecanoyl-sn-glycerol 3-phosphate O-acyltransferase (n-C14:0) | 1-tetradecanoyl-sn-glycerol 3-phosphate + Myristoyl-ACP (n-C14:0ACP) => acyl carrier protein + 1,2-ditetradecanoyl-sn-glycerol 3-phosphate | cytosol | 2.3.1.51 | WP_002878971.1 or CJE120_RS03450 | -
G3PAT141: glycerol-3-phosphate acyltransferase (C14:1) | Glycerol 3-phosphate + cis-tetradec-7-enoyl-[acyl-carrier protein] (n-C14:1) => 1-tetradec-7-enoyl-sn-glycerol 3-phosphate + acyl carrier protein | cytosol | 2.3.1.15 | WP_002854681.1 or (CJE120_RS01250 and CJE120_RS04630) | -
AGPAT141: 1-tetradec-7-enoyl-sn-glycerol 3-phosphate O-acyltransferase (n-C14:1) | 1-tetradec-7-enoyl-sn-glycerol 3-phosphate + cis-tetradec-7-enoyl-[acyl-carrier protein] (n-C14:1) => acyl carrier protein + 1,2-ditetradec-7-enoyl-sn-glycerol 3-phosphate | cytosol | 2.3.1.51 | CJE120_RS03450 or WP_002878971.1 | -
G3PAT160: glycerol-3-phosphate acyltransferase (C16:0) | Glycerol 3-phosphate + Palmitoyl-ACP (n-C16:0ACP) => 1-hexadecanoyl-sn-glycerol 3-phosphate + acyl carrier protein | cytosol | 2.3.1.15 | WP_002854681.1 or (CJE120_RS01250 and CJE120_RS04630) | -
AGPAT160: 1-hexadecanoyl-sn-glycerol 3-phosphate O-acyltransferase (n-C16:0) | 1-hexadecanoyl-sn-glycerol 3-phosphate + Palmitoyl-ACP (n-C16:0ACP) => acyl carrier protein + 1,2-dihexadecanoyl-sn-glycerol 3-phosphate | cytosol | 2.3.1.51 | CJE120_RS03450 or WP_002878971.1 | -
G3PAT161: glycerol-3-phosphate acyltransferase (C16:1) | Glycerol 3-phosphate + cis-hexadec-9-enoyl-[acyl-carrier protein] (n-C16:1) => 1-hexadec-9-enoyl-sn-glycerol 3-phosphate + acyl carrier protein | cytosol | 2.3.1.15 | WP_002854681.1 or (CJE120_RS04630 and CJE120_RS01250) | -
AGPAT161: 1-hexadec-7-enoyl-sn-glycerol 3-phosphate O-acyltransferase (n-C16:1) | 1-hexadec-9-enoyl-sn-glycerol 3-phosphate + cis-hexadec-9-enoyl-[acyl-carrier protein] (n-C16:1) => acyl carrier protein + 1,2-dihexadec-9-enoyl-sn-glycerol 3-phosphate | cytosol | 2.3.1.51 | CJE120_RS03450 or WP_002878971.1 | -
G3PAT180: glycerol-3-phosphate acyltransferase (C18:0) | Glycerol 3-phosphate + Octadecanoyl-ACP (n-C18:0ACP) => 1-octadecanoyl-sn-glycerol 3-phosphate + acyl carrier protein | cytosol | 2.3.1.15 | WP_002854681.1 or (CJE120_RS01250 and CJE120_RS04630) | -
AGPAT180: 1-octadecanoyl-sn-glycerol 3-phosphate O-acyltransferase (n-C18:0) | 1-octadecanoyl-sn-glycerol 3-phosphate + Octadecanoyl-ACP (n-C18:0ACP) => acyl carrier protein + 1,2-dioctadecanoyl-sn-glycerol 3-phosphate | cytosol | 2.3.1.51 | CJE120_RS03450 or WP_002878971.1 | -
G3PAT181: glycerol-3-phosphate acyltransferase (C18:1) | Glycerol 3-phosphate + cis-octadec-11-enoyl-[acyl-carrier protein] (n-C18:1) => 1-octadec-11-enoyl-sn-glycerol 3-phosphate + acyl carrier protein | cytosol | 2.3.1.15 | WP_002854681.1 or (CJE120_RS04630 and CJE120_RS01250) | -
AGPAT181: 1-octadec-7-enoyl-sn-glycerol 3-phosphate O-acyltransferase (n-C18:1) | 1-octadec-11-enoyl-sn-glycerol 3-phosphate + cis-octadec-11-enoyl-[acyl-carrier protein] (n-C18:1) => acyl carrier protein + 1,2-dioctadec-11-enoyl-sn-glycerol 3-phosphate | cytosol | 2.3.1.51 | CJE120_RS03450 or WP_002878971.1 | -
G3PD1: Glycerol-3-Phosphate Dehydrogenase (NAD) | Glycerol 3-phosphate + Nicotinamide adenine dinucleotide <=> Dihydroxyacetone phosphate + proton + Nicotinamide adenine dinucleotide - reduced | cytosol | 1.1.1.94 | CJE120_RS08595 or CJE120_RS08595 | -
GPOAT: Acyl-CoA:glycerone-phosphate O-acyltransferase | Acyl coenzyme A + Dihydroxyacetone phosphate <=> 1-acylglycerone 3-phosphate(2-) + Coenzyme A + proton | cytosol | - | CJE120_RS07185 or WP_002878724.1 | -
G3PD2: glycerol-3-phosphate dehydrogenase (NADP) | Glycerol 3-phosphate + Nicotinamide adenine dinucleotide phosphate => Dihydroxyacetone phosphate + proton + Nicotinamide adenine dinucleotide phosphate - reduced | cytosol | 1.1.1.94 | CJE120_RS08595 or CJE120_RS08595 | -
HMR_0634: Phosphatidylcholine:Sterol O-Acyltransferase | cholesterol + Phosphatidylcholine => lysophosphatidylcholine + cholesterol ester | cytosol | 2.3.1.43 | CJE120_RS04220 or WP_002816245.1 | -
LPCHOL23AM: Lysolecithin 2,3-acylmutase | 2-Acyl-Sn-Glycero-3-Phosphocholine <=> lysophosphatidylcholine | cytosol | - | WP_002854369.1 or CJE120_RS03495 or CJE120_RS04915 | -
IAHDGK: anteisoheptadecanoyl-Diacylglycerol kinase | 1,2-Dianteisoheptadecanoyl-sn-glycerol + ATP => ADP + proton + 1,2-dianteisoheptadecanoyl-sn-glycerol 3-phosphate (14-methyl-hexadecanoyl, anteiso-C17) | cytosol | 2.7.1.107 | CJE120_RS00860 or WP_002851707.1 | -
IAPDGK: anteisopentadecanoyl-Diacylglycerol kinase | 1,2-Dianteisopentadecanoyl-sn-glycerol + ATP => ADP + proton + 1,2-dianteisopentadecanoyl-sn-glycerol 3-phosphate (12-methyl-tetradecanoyl, anteiso-C15) | cytosol | 2.7.1.107 | CJE120_RS00860 or WP_002851707.1 | -
IHDGK: isoheptadecanoyl-Diacylglycerol kinase | 1,2-Diisoheptadecanoyl-sn-glycerol + ATP => ADP + proton + 1,2-diisoheptadecanoyl-sn-glycerol 3-phosphate (15-methyl-hexadecanoyl, iso-C17) | cytosol | 2.7.1.107 | WP_002851707.1 or CJE120_RS00860 | -
IHXDGK: isohexadecanoyl-Diacylglycerol kinase | 1,2-Diisohexadecanoyl-sn-glycerol + ATP => ADP + proton + 1,2-diisohexadecanoyl-sn-glycerol 3-phosphate (14-methyl-pentadecanoyl, iso-C16) | cytosol | 2.7.1.107 | WP_002851707.1 or CJE120_RS00860 | -
IPDGK: isopentadecanoyl-Diacylglycerol kinase | 1,2-Diisopentadecanoyl-sn-glycerol + ATP => ADP + proton + 1,2-diisopentadecanoyl-sn-glycerol 3-phosphate (13-methyl-tetradecanoyl, iso-C15) | cytosol | 2.7.1.107 | CJE120_RS00860 or WP_002851707.1 | -
ITDGK: isotetradecanoyl-Diacylglycerol kinase | 1,2-Diisotetradecanoyl-sn-glycerol + ATP => ADP + proton + 1,2-diisotetradecanoyl-sn-glycerol 3-phosphate (12-methyl-tridecanoyl, iso-C14) | cytosol | 2.7.1.107 | CJE120_RS00860 or WP_002851707.1 | -
MEAPCT: CTP:N-methylethanolamine-phosphate cytidylyltransferase | N-methylethanolaminium phosphate(1-) + CTP + proton <=> CDP-N-methylethanolamine + Diphosphate | cytosol | - | CJE120_RS05985 | -
PETHCT: Phosphoethanolamine Cytidyltransferase | CTP + O-phosphonatoethanaminium(1-) + proton => CDP-ethanolamine(1-) + Diphosphate | cytosol | 2.7.7.14 | CJE120_RS04930 | -
AGLPET: Alkyl Acylglycerol Phosphoethanolamine Transferase | 1-alkyl 2-acylglycerol + CDP-ethanolamine(1-) + proton => 1-alkyl 2-acylglycerol 3-phosphoethanolamine + CMP + Water | cytosol | - | WP_002858494.1 or CJE120_RS00545 | -

Genes: CJE120_RS07760, WP_002851630.1, CJE120_RS03450, WP_002878971.1, WP_002858494.1, CJE120_RS00545, WP_002878772.1, CJE120_RS06125, WP_002789702.1, CJE120_RS00860, WP_002851707.1, CJE120_RS02750, WP_002834214.1, CJE120_RS04930, WP_002854681.1, CJE120_RS01250, CJE120_RS04630, CJE120_RS08595, CJE120_RS07185, WP_002878724.1, CJE120_RS04220, WP_002816245.1, WP_002854369.1, CJE120_RS03495, CJE120_RS04915, CJE120_RS05985, CJE120_RS06000, WP_002851418.1, CJE120_RS06520, WP_002853053.1, WP_002852690.1, CJE120_RS02505, CJE120_RS02240, WP_002879054.1